One subsystem of Lactobacillus plantarum strain SF15C (Tjmoutinho/Lactobacillus), a genome-scale metabolic model of Lactiplantibacillus plantarum: 43 reactions and 43 genes.
The model file names no subsystems; reactions are grouped by the subsystem or pathway that their identifiers have in BiGG, VMH, KEGG or MetaCyc, so a group may be only a fragment of its pathway.

1. ATP:CMP phosphotransferase, EC 2.7.4.14, 2.7.4.25
   ATP + CMP + H+ <=> ADP + CDP  (cytosol)
   Genes: 1590_._595_._peg_._665

2. 2'-Deoxycytidine diphosphate:oxidized-thioredoxin 2'-oxidoreductase, EC 1.17.4.1
   CDP + trdrd => H2O + dCDP + trdox  (cytosol)
   Genes: (1590_._595_._peg_._1463 or 1590_._595_._peg_._2158) and (1590_._595_._peg_._1464 or 1590_._595_._peg_._2687) and (1590_._595_._peg_._1466 or 1590_._595_._peg_._2688)

3. ATP:dCDP phosphotransferase, EC 2.7.4.6
   ATP + dCDP <=> ADP + dCTP  (cytosol)
   Genes: 1590_._595_._peg_._30

4. ATP:dCMP phosphotransferase, EC 2.7.4.14, 2.7.4.25
   ATP + H+ + dCMP <=> ADP + dCDP  (cytosol)
   Genes: 1590_._595_._peg_._665

5. NADPH:oxidized-thioredoxin oxidoreductase, EC 1.6.4.5, 1.8.1.9
   NADPH + H+ + trdox <=> NADP + trdrd  (cytosol)
   Genes: 1590_._595_._peg_._390 or 1590_._595_._peg_._924

6. 2'-Deoxyuridine 5'-triphosphate:oxydized-thioredoxin 2'-oxidoreductase, EC 1.17.4.2
   CTP + trdrd => H2O + dCTP + trdox  (cytosol)
   Genes: 1590_._595_._peg_._1029

7. 2'-Deoxyuridine 5'-triphosphate:oxydized-thioredoxin 2'-oxidoreductase, EC 1.17.4.2
   UTP + trdrd => H2O + dUTP + trdox  (cytosol)
   Genes: 1590_._595_._peg_._1029

8. ATP:dUDP phosphotransferase, EC 2.7.4.6
   ATP + dUDP <=> ADP + dUTP  (cytosol)
   Genes: 1590_._595_._peg_._30

9. dUTP nucleotidohydrolase, EC 3.6.1.19, 3.6.1.23
   H2O + dUTP => PPi + 2 H+ + dUMP  (cytosol)
   Genes: 1590_._595_._peg_._1714 or 1590_._595_._peg_._301

10. ATP:deoxyuridine 5'-phosphotransferase, EC 2.7.1.21
   ATP + Deoxyuridine <=> ADP + H+ + dUMP  (cytosol)
   Genes: 1590_._595_._peg_._1572

11. ATP:dUMP phosphotransferase, EC 2.7.4.4, 2.7.4.9
   ATP + H+ + dUMP <=> ADP + dUDP  (cytosol)
   Genes: 1590_._595_._peg_._1884

12. 5,10-Methylenetetrahydrofolate:dUMP C-methyltransferase, EC 2.1.1.45
   5-10-Methylenetetrahydrofolate + dUMP => dTMP + Dihydrofolate  (cytosol)
   Genes: 1590_._595_._peg_._654

13. ATP:thymidine 5'-phosphotransferase, EC 2.7.1.21
   ATP + Thymidine <=> ADP + H+ + dTMP  (cytosol)
   Genes: 1590_._595_._peg_._1572

14. ATP:dTMP phosphotransferase, EC 2.7.4.12, 2.7.4.13, 2.7.4.9
   ATP + H+ + dTMP <=> ADP + dTDP  (cytosol)
   Genes: 1590_._595_._peg_._2679

15. ATP:dTDP phosphotransferase, EC 2.7.4.6
   ATP + dTDP <=> ADP + TTP  (cytosol)
   Genes: 1590_._595_._peg_._30

16. 2'-Deoxyuridine 5'-diphosphate:oxidized-thioredoxin 2'-oxidoreductase, EC 1.17.4.1
   UDP + trdrd => H2O + dUDP + trdox  (cytosol)
   Genes: (1590_._595_._peg_._1463 or 1590_._595_._peg_._2158) and (1590_._595_._peg_._1464 or 1590_._595_._peg_._2687) and (1590_._595_._peg_._1466 or 1590_._595_._peg_._2688)

17. ATP:CDP phosphotransferase, EC 2.7.4.6
   ATP + CDP <=> ADP + CTP  (cytosol)
   Genes: 1590_._595_._peg_._30

18. UTP:ammonia ligase(ADP-forming), EC 6.3.4.2
   ATP + NH3 + UTP <=> ADP + Phosphate + CTP + 2 H+  (cytosol)
   Genes: 1590_._595_._peg_._1408 or 1590_._595_._peg_._402

19. dCMP aminohydrolase, EC 3.5.4.12
   H2O + H+ + dCMP => NH3 + dUMP  (cytosol)
   Genes: 1590_._595_._peg_._1208

20. Orotidine-5'-phosphate:diphosphate phospho-alpha-D-ribosyl-transferase, EC 2.4.2.10
   PRPP + Orotate => PPi + H+ + Orotidylic acid  (cytosol)
   Genes: 1590_._595_._peg_._2032 or 1590_._595_._peg_._2053

21. orotidine-5'-phosphate carboxy-lyase (UMP-forming), EC 4.1.1.23
   H+ + Orotidylic acid => CO2 + UMP  (cytosol)
   Genes: 1590_._595_._peg_._2033

22. GTP:uridine 5'-phosphotransferase, EC 2.7.1.48
   GTP + Uridine <=> GDP + H+ + UMP  (cytosol)
   Genes: 1590_._595_._peg_._1838

23. ATP:UMP phosphotransferase, EC 2.7.4.14, 2.7.4.22, 2.7.4.4
   ATP + H+ + UMP <=> ADP + UDP  (cytosol)
   Genes: 1590_._595_._peg_._2401 or 1590_._595_._peg_._1884

24. ATP:uridine 5'-phosphotransferase, EC 2.7.1.48
   ATP + Uridine <=> ADP + H+ + UMP  (cytosol)
   Genes: 1590_._595_._peg_._1838

25. ITP:uridine 5'-phosphotransferase, EC 2.7.1.48
   ITP + Uridine <=> H+ + IDP + UMP  (cytosol)
   Genes: 1590_._595_._peg_._1838

26. ITP:cytidine 5'-phosphotransferase, EC 2.7.1.48
   ITP + Cytidine <=> CMP + H+ + IDP  (cytosol)
   Genes: 1590_._595_._peg_._665

27. (S)-Dihydroorotate amidohydrolase, EC 3.5.2.3
   H2O + S-Dihydroorotate <=> H+ + N-Carbamoyl-L-aspartate  (cytosol)
   Genes: 1590_._595_._peg_._2037

28. GTP:cytidine 5'-phosphotransferase, EC 2.7.1.-, 2.7.1.48
   GTP + Cytidine <=> GDP + CMP + H+  (cytosol)
   Genes: 1590_._595_._peg_._1838

29. 2',3'-Cyclic CMP 3'-nucleotidohydrolase, EC 3.1.4.16
   H2O + 2',3'-Cyclic CMP => H+ + 3'-CMP  (cytosol)
   Genes: 1590_._595_._peg_._295

30. 5,6-Dihydrouracil:NAD+ oxidoreductase, EC 1.3.1.1
   NAD + Hydrouracil <=> NADH + H+ + Uracil  (cytosol)
   Genes: 1590_._595_._peg_._796

31. uracil hydro-lyase (adding D-ribose 5-phosphate;pseudouridine-5'-phosphate-forming), EC 3.2.-.-, 4.2.1.70
   Uracil + ribose-5-phosphate => H2O + Pseudouridine 5'-phosphate  (cytosol)
   Genes: 1590_._595_._peg_._2015 and 1590_._595_._peg_._2874 and 1590_._595_._peg_._670

32. UMP:diphosphate phospho-alpha-D-ribosyltransferase, EC 2.4.2.9
   Uracil + PRPP => PPi + H+ + UMP  (cytosol)
   Genes: (1590_._595_._peg_._2039 or 1590_._595_._peg_._2875) and 1590_._595_._peg_._1577

33. Uridine:phosphate alpha-D-ribosyltransferase, EC 2.4.2.2, 2.4.2.3
   Phosphate + Uridine <=> Uracil + Ribose 1-phosphate  (cytosol)
   Genes: 1590_._595_._peg_._3018

34. 2',3'-Cyclic UMP 3'-nucleotidohydrolase, EC 3.1.4.16
   H2O + 2',3'-Cyclic UMP => H+ + 3'-UMP  (cytosol)
   Genes: 1590_._595_._peg_._295

35. hydrogen-carbonate:L-glutamine amido-ligase (ADP-forming, carbamate-phosphorylating), EC 6.3.5.5
   H2O + 2 ATP + L-Glutamine + H2CO3 => 2 ADP + Phosphate + L-Glutamate + 2 H+ + Carbamoylphosphate  (cytosol)
   Genes: (1590_._595_._peg_._1434 or 1590_._595_._peg_._2035 or 1590_._595_._peg_._2877) and (1590_._595_._peg_._1435 or 1590_._595_._peg_._2036 or 1590_._595_._peg_._2876)

36. Carbamoyl-phosphate:L-aspartate carbamoyltransferase, EC 2.1.3.2
   L-Aspartate + Carbamoylphosphate => Phosphate + H+ + N-Carbamoyl-L-aspartate  (cytosol)
   Genes: 1590_._595_._peg_._2038

37. ATP:cytidine 5'-phosphotransferase, EC 2.7.1.-, 2.7.1.213, 2.7.1.48
   ATP + Cytidine <=> ADP + CMP + H+  (cytosol)
   Genes: 1590_._595_._peg_._1838

38. Deoxycytidine aminohydrolase, EC 3.5.4.14, 3.5.4.5
   H2O + H+ + Deoxycytidine => NH3 + Deoxyuridine  (cytosol)
   Genes: 1590_._595_._peg_._1872

39. Cytidine aminohydrolase, EC 3.5.4.5
   H2O + H+ + Cytidine => NH3 + Uridine  (cytosol)
   Genes: 1590_._595_._peg_._1872

40. 5,6-Dihydrothymine:NAD+ oxidoreductase, EC 1.3.1.1
   NAD + Dihydrothymine <=> NADH + H+ + Thymine  (cytosol)
   Genes: 1590_._595_._peg_._796

41. ATP:UDP phosphotransferase, EC 2.7.4.6
   ATP + UDP <=> ADP + UTP  (cytosol)
   Genes: 1590_._595_._peg_._30

42. UTP:L-glutamine amido-ligase (ADP-forming), EC 6.3.4.2
   H2O + ATP + L-Glutamine + UTP => ADP + Phosphate + L-Glutamate + CTP + 2 H+  (cytosol)
   Genes: 1590_._595_._peg_._1408 or 1590_._595_._peg_._402

43. UTP:cytidine 5'-phosphotransferase, EC 2.7.1.48
   UTP + Cytidine <=> UDP + CMP + H+  (cytosol)
   Genes: 1590_._595_._peg_._1838

Genes: 1590_._595_._peg_._665, 1590_._595_._peg_._30, 1590_._595_._peg_._1029, 1590_._595_._peg_._2033, 1590_._595_._peg_._1208, 1590_._595_._peg_._2032, 1590_._595_._peg_._2053, 1590_._595_._peg_._2037, 1590_._595_._peg_._1838, 1590_._595_._peg_._295, 1590_._595_._peg_._1572, 1590_._595_._peg_._796, 1590_._595_._peg_._2015, 1590_._595_._peg_._2874, 1590_._595_._peg_._670, 1590_._595_._peg_._2039, 1590_._595_._peg_._2875, 1590_._595_._peg_._1577, 1590_._595_._peg_._1408, 1590_._595_._peg_._402, 1590_._595_._peg_._2038, 1590_._595_._peg_._1434, 1590_._595_._peg_._2035, 1590_._595_._peg_._2877, 1590_._595_._peg_._1435, 1590_._595_._peg_._2036, 1590_._595_._peg_._2876, 1590_._595_._peg_._3018, 1590_._595_._peg_._1884, 1590_._595_._peg_._1872, 1590_._595_._peg_._1463, 1590_._595_._peg_._2158, 1590_._595_._peg_._1464, 1590_._595_._peg_._2687, 1590_._595_._peg_._1466, 1590_._595_._peg_._2688, 1590_._595_._peg_._2401, 1590_._595_._peg_._1714, 1590_._595_._peg_._301, 1590_._595_._peg_._2679, 1590_._595_._peg_._390, 1590_._595_._peg_._924, 1590_._595_._peg_._654

Subsystem: Pyrimidine metabolism